Model Exported from COBRA Toolbox (emilpaulitz/PCM): MetaCyc:mevalonate pathway I (eukaryotes and bacteria)
Organism: an organism or community that the file does not name
3 reactions and 6 genes.

1. isopentenyl-diphosphate Delta3-Delta2-isomerase (R01123), EC 5.3.3.2
   [PR0101] Isopentenyl_diphosphate ⇌ Dimethylallyl_diphosphate  (chloroplast)
   Genes: lcl_AYRZ02000005.1_prot_PHT82534.1_1988 or lcl_AYRZ02000005.1_prot_PHT82535.1_1989

2. acetyl-CoA:acetyl-CoA C-acetyltransferase (R00238), EC 2.3.1.16, 2.3.1.9
   2 [FA0705] CoA 2:0 [Acetyl coenzyme A] + 4 H+, proton ⇌ CoA + Acetoacetyl-CoA  (chloroplast)
   Genes: lcl_AYRZ02000007.1_prot_PHT75942.1_867
   Note: Evidence and GPR from Uniprot or BRENDA

3. acetyl-CoA:acetoacetyl-CoA C-acetyltransferase (thioester-hydrolysing, carboxymethyl-forming) (R01978), EC 2.3.3.10
   H2O, water + [FA0705] CoA 2:0 [Acetyl coenzyme A] + Acetoacetyl-CoA → CoA + (S)-3-Hydroxy-3-methylglutaryl-CoA  (chloroplast)
   Genes: Potri.003G120300 or Potri.001G111700 or Potri.003G120400
   Note: Evidence and GPR from Uniprot or BRENDA

Genes: lcl_AYRZ02000005.1_prot_PHT82534.1_1988, lcl_AYRZ02000005.1_prot_PHT82535.1_1989, lcl_AYRZ02000007.1_prot_PHT75942.1_867, Potri.003G120300, Potri.001G111700, Potri.003G120400